A KEGG organism pathway
Organism: Escherichia coli BL21-Gold(DE3)pLysS AG (Prokaryotes > Bacteria > Enterobacteria > Escherichia)
Derived from the reference map by orthology, which does not show that the pathway is active here.

## Reactions
  trans-3-Chloro-2-propene-1-ol => trans-3-Chloroallyl aldehyde. trans-3-Chloro-2-propene-1-ol + NAD+ <=> trans-3-Chloroallyl aldehyde + NADH + H+ (R05233, EC 1.1.1.1). Catalysed by S-(hydroxymethyl)glutathione dehydrogenase / alcohol dehydrogenase: ECBD_3301; acetaldehyde dehydrogenase / alcohol dehydrogenase: ECBD_2383; alcohol dehydrogenase, propanol-preferring: ECBD_2161; alcohol dehydrogenase: ECBD_0141.
  cis-3-Chloro-2-propene-1-ol => cis-3-Chloroallyl aldehyde. cis-3-Chloro-2-propene-1-ol + NAD+ <=> cis-3-Chloroallyl aldehyde + NADH + H+ (R05234, EC 1.1.1.1). Catalysed by S-(hydroxymethyl)glutathione dehydrogenase / alcohol dehydrogenase: ECBD_3301; acetaldehyde dehydrogenase / alcohol dehydrogenase: ECBD_2383; alcohol dehydrogenase, propanol-preferring: ECBD_2161; alcohol dehydrogenase: ECBD_0141.

Name of this pathway: Chloroalkane and chloroalkene degradation - Escherichia coli BL21-Gold(DE3)pLysS AG
KEGG pathway ebd00625
Class: Metabolism > Xenobiotics biodegradation and metabolism
